Model Exported from COBRA Toolbox (emilpaulitz/PCM): 2-Oxocarboxylic acid metabolism
Organism: Arabidopsis thaliana
39 reactions and 63 genes.

1. ATP:L-aspartate 4-phosphotransferase (R00480), EC 2.7.2.4
   Adenosine 5-triphosphate + Aspartate -> Adenosine 5-diphosphate + Aspartyl-4-phosphate  (chloroplast)
   Genes: LOC117919964 or LOC117930862 or lcl_NC_048448.1_prot_XP_034675986.1_2927

2. ATP:N-acetyl-L-glutamate 5-phosphotransferase (R02649), EC 2.7.2.8
   Adenosine 5-triphosphate + H+, proton + N-Acetyl-L-glutamate <-> Adenosine 5-diphosphate + N-Acetyl-L-glutamate 5-phosphate  (chloroplast)
   Genes: LOC117911994 or LOC117918326

3. N-acetyl-L-glutamate-5-semialdehyde:NADP+ 5-oxidoreductase (phosphrylating) (R03443), EC 1.2.1.38
   NADP+ + Orthophosphate + H+, proton + N-Acetyl-L-glutamate 5-semialdehyde <-> NADPH + N-Acetyl-L-glutamate 5-phosphate  (chloroplast)

4. L-Aspartate-4-semialdehyde:NADP+ oxidoreductase (phosphorylating) (R02291), EC 1.2.1.11
   NADP+ + Orthophosphate + Aspartate 4-semialdehyde <-> NADPH + H+, proton + Aspartyl-4-phosphate  (chloroplast)
   Genes: LOC117924137

5. oxalosuccinate carboxy-lyase (2-oxoglutarate-forming) (R00268), EC 1.1.1.42
   Oxalosuccinate <-> CO2, carbon dioxide + alpha-Ketoglutarate, 2-Oxoglutarate + 2 H+, proton  (chloroplast)
   Genes: lcl_NC_048444.1_prot_XP_034708215.1_455

6. L-alanine:2-oxoglutarate aminotransferase (R00258), EC 2.6.1.2
   alpha-Ketoglutarate, 2-Oxoglutarate + L-Alanine <-> Pyruvate + Glutamate  (chloroplast)
   Genes: lcl_NC_048431.1_prot_XP_034683834.1_1066 or lcl_NC_048431.1_prot_XP_034683844.1_1067 or lcl_NC_048431.1_prot_XP_034683853.1_1068 or lcl_NC_048431.1_prot_XP_034683862.1_1069 or lcl_NC_048431.1_prot_XP_034683870.1_1070

7. pyruvate:2-oxobutanoate acetaldehydetransferase (decarboxylating) (R08648), EC 2.2.1.6
   Pyruvate + 2 H+, proton + 2-Oxobutanoate -> CO2, carbon dioxide + (S)-2-Aceto-2-hydroxybutanoate  (chloroplast)
   Genes: LOC117930738 or lcl_NC_048444.1_prot_XP_034707302.1_730

8. (S)-2-Aceto-2-hydroxybutanoate:NADP+ oxidoreductase (isomerizing) (R05069), EC 1.1.1.86
   (S)-2-Aceto-2-hydroxybutanoate <-> (R)-3-Hydroxy-3-methyl-2-oxopentanoate  (chloroplast)
   Genes: LOC117926726 or lcl_NC_048442.1_prot_XP_034701872.1_1540

9. (R)-2,3-Dihydroxy-3-methylpentanoate:NADP+ oxidoreductase (isomerizing) (R05068), EC 1.1.1.86
   NADP+ + (R)-2,3-Dihydroxy-3-methylpentanoate <-> NADPH + H+, proton + (R)-3-Hydroxy-3-methyl-2-oxopentanoate  (chloroplast)
   Genes: LOC117926726 or lcl_NC_048442.1_prot_XP_034701872.1_1540

10. Isocitrate:NADP+ oxidoreductase (R01899), EC 1.1.1.42
   NADP+ + 2 H+, proton + Isocitrate <-> NADPH + Oxalosuccinate  (chloroplast)
   Genes: lcl_NC_048444.1_prot_XP_034708215.1_455

11. L-Isoleucine:2-oxoglutarate aminotransferase (R02199), EC 2.6.1.42
   alpha-Ketoglutarate, 2-Oxoglutarate + H+, proton + L-Isoleucine <-> Glutamate + (S)-3-Methyl-2-oxopentanoic acid  (chloroplast)
   Genes: LOC117918734

12. L-Aspartate:2-oxoglutarate aminotransferase (R00355), EC 2.6.1.1
   alpha-Ketoglutarate, 2-Oxoglutarate + Aspartate <-> Glutamate + Oxaloacetate  (chloroplast)
   Genes: LOC117913594 or LOC117918672 or lcl_NC_048434.1_prot_XP_034684491.1_828 or lcl_NC_048437.1_prot_XP_034691379.1_407 or lcl_NC_048437.1_prot_XP_034691380.1_408

13. L-Phenylalanine:2-oxoglutarate aminotransferase (R00694), EC 2.6.1.1, 2.6.1.9
   alpha-Ketoglutarate, 2-Oxoglutarate + Phenylalanine <-> Glutamate + Phenylpyruvate  (chloroplast)
   Genes: lcl_NC_048434.1_prot_XP_034684491.1_828 or lcl_NC_048437.1_prot_XP_034691379.1_407 or lcl_NC_048437.1_prot_XP_034691380.1_408

14. L-Leucine:2-oxoglutarate aminotransferase (R01090), EC 2.6.1.42
   alpha-Ketoglutarate, 2-Oxoglutarate + L-Leucine <-> Glutamate + 4-Methyl-2-oxopentanoate  (chloroplast)
   Genes: LOC117918734

15. L-Valine:2-oxoglutarate aminotransferase (R01214), EC 2.6.1.42
   alpha-Ketoglutarate, 2-Oxoglutarate + L-Valine <-> Glutamate + 3-Methyl-2-oxobutanoate  (chloroplast)
   Genes: LOC117918734

16. N2-Acetyl-L-ornithine:L-glutamate N-acetyltransferase (R02282), EC 2.3.1.35
   Glutamate + H+, proton + N-Acetylornithine -> L-Ornithine + N-Acetyl-L-glutamate  (chloroplast)
   Genes: LOC117921321

17. acetyl-CoA:L-glutamate N-acetyltransferase (R00259), EC 2.3.1.1
   [FA0705] CoA 2:0 [Acetyl coenzyme A] + Glutamate + H+, proton <-> CoA + N-Acetyl-L-glutamate  (chloroplast)
   Genes: AT2G37500 or NAGS2 or NAGS1

18. N2-Acetyl-L-ornithine:2-oxoglutarate aminotransferase (R02283), EC 2.6.1.11
   alpha-Ketoglutarate, 2-Oxoglutarate + H+, proton + N-Acetylornithine <-> Glutamate + N-Acetyl-L-glutamate 5-semialdehyde  (chloroplast)
   Genes: LOC117922568

19. acetyl-CoA:3-methyl-2-oxobutanoate C-acetyltransferase (thioester-hydrolysing, carboxymethyl-forming); (R01213), EC 2.3.3.13
   H2O, water + [FA0705] CoA 2:0 [Acetyl coenzyme A] + 3-Methyl-2-oxobutanoate -> CoA + H+, proton + alpha-Isopropylmalate  (chloroplast)
   Genes: LOC117914643 or lcl_NC_048435.1_prot_XP_034685948.1_1668 or lcl_NC_048435.1_prot_XP_034685949.1_1669

20. 2-Isopropylmalate hydro-lyase (R03968), EC 4.2.1.33
   2 H+, proton + alpha-Isopropylmalate <-> H2O, water + 2-Isopropylmaleate  (chloroplast)
   Genes: AT2G43090 and (lcl_NC_048435.1_prot_XP_034684960.1_1139 or lcl_NC_048435.1_prot_XP_034684961.1_1140 or lcl_NC_048438.1_prot_XP_034693443.1_192)

21. acetyl-CoA:oxaloacetate C-acetyltransferase (thioester-hydrolysing) (R00351), EC 2.3.3.1, 2.3.3.3, 2.3.3.5, 2.3.3.16
   H2O, water + [FA0705] CoA 2:0 [Acetyl coenzyme A] + Oxaloacetate -> CoA + H+, proton + Citrate  (chloroplast)
   Genes: lcl_NC_048443.1_prot_XP_034704625.1_42

22. 3-Isopropylmalate hydro-lyase (R04001), EC 4.2.1.33
   2 H+, proton + (2R,3S)-3-Isopropylmalate <-> H2O, water + 2-Isopropylmaleate  (chloroplast)
   Genes: AT2G43090 and (lcl_NC_048435.1_prot_XP_034684960.1_1139 or lcl_NC_048435.1_prot_XP_034684961.1_1140 or lcl_NC_048438.1_prot_XP_034693443.1_192)

23. citrate hydro-lyase (cis-aconitate-forming) (R01325), EC 4.2.1.3
   Citrate <-> H2O, water + cis-Aconitate  (chloroplast)
   Genes: LOC117908908 or LOC117926812 or lcl_NC_048434.1_prot_XP_034684539.1_1808 or lcl_NC_048442.1_prot_XP_034701992.1_1103 or lcl_NC_048449.1_prot_XP_034678632.1_756 or lcl_NC_048449.1_prot_XP_034678633.1_757

24. isocitrate hydro-lyase (cis-aconitate-forming) (R01900), EC 4.2.1.3
   Isocitrate <-> H2O, water + cis-Aconitate  (chloroplast)
   Genes: LOC117908908 or LOC117926812 or lcl_NC_048434.1_prot_XP_034684539.1_1808 or lcl_NC_048442.1_prot_XP_034701992.1_1103 or lcl_NC_048449.1_prot_XP_034678632.1_756 or lcl_NC_048449.1_prot_XP_034678633.1_757

25. (R)-2,3-Dihydroxy-3-methylbutanoate hydro-lyase (R04441), EC 4.2.1.9
   (R)-2,3-dihydroxy-3-methylbutanoate <-> H2O, water + 3-Methyl-2-oxobutanoate  (chloroplast)
   Genes: LOC117914519 or lcl_NC_048435.1_prot_XP_034685761.1_1284

26. 2-methylmaleate hydratase; (R03898), EC 4.2.1.35
   H2O, water + 2-Methylmaleate -> D-erythro-3-Methylmalate  (chloroplast)
   Genes: GRMZM5G840002_T02.CDS or GRMZM2G370852_T03.CDS or GRMZM2G010044_T01.CDS or GRMZM2G370852_T01.CDS or GRMZM5G840002_T03.CDS or GRMZM5G840002_T01.CDS
   Note: Evidence and GPR from Uniprot or BRENDA

27. (2R,3S)-3-methylmalate:NAD+ oxidoreductase (R00994), EC 1.1.1.85
   NADH + CO2, carbon dioxide + 2 H+, proton + 2-Oxobutanoate <-> NAD+ + D-erythro-3-Methylmalate  (chloroplast)
   Genes: IMD1 or IMD3 or IMD2

28. rxn05109 (R07399), EC 2.3.3.21
   H2O, water + Pyruvate + [FA0705] CoA 2:0 [Acetyl coenzyme A] + H+, proton -> CoA + (R)-2-Methylmalate  (chloroplast)
   Genes: unknown gene
   Note: Evidence and GPR from Uniprot or BRENDA

29. (R)-2-methylmalate hydro-lyase (2-methylmaleate-forming) (R03896), EC 4.2.1.35
   (R)-2-Methylmalate -> H2O, water + 2-Methylmaleate  (chloroplast)
   Genes: GRMZM5G840002_T02.CDS or GRMZM2G010044_T03.CDS or GRMZM2G370852_T01.CDS or GRMZM2G010044_T02.CDS or GRMZM2G370852_T03.CDS or GRMZM2G010044_T01.CDS or GRMZM2G010044_T04.CDS or GRMZM5G840002_T03.CDS or GRMZM5G840002_T01.CDS
   Note: Evidence and GPR from Uniprot or BRENDA

30. N2-acetyl-L-ornithine amidohydrolase (R00669), EC 3.5.1.14, 3.5.1.16
   H2O, water + N-Acetylornithine -> Acetate + L-Ornithine + H+, proton  (chloroplast)
   Genes: Potri.001G143200 or Potri.003G091100
   Note: Evidence and GPR from Uniprot or BRENDA

31. (2R,3S)-3-isopropylmalate:NAD+ oxidoreductase (R04426), EC 1.1.1.85
   NAD+ + H+, proton + (2R,3S)-3-Isopropylmalate -> NADH + (2S)-2-Isopropyl-3-oxosuccinate  (chloroplast)
   Genes: lcl_NC_048442.1_prot_XP_034702459.1_555

32. 2-Oxo-4-methyl-3-carboxypentanoate decarboxylation (R01652), EC 1.1.1.85
   (2S)-2-Isopropyl-3-oxosuccinate -> CO2, carbon dioxide + H+, proton + 4-Methyl-2-oxopentanoate  (chloroplast)
   Genes: lcl_NC_048442.1_prot_XP_034702459.1_555

33. (R)-2,3-Dihydroxy-3-methylbutanoate:NADP+ oxidoreductase (isomerizing) (R04440), EC 1.1.1.86
   NADP+ + (R)-2,3-dihydroxy-3-methylbutanoate <-> NADPH + H+, proton + 3-Hydroxy-3-methyl-2-oxobutanoic acid  (chloroplast)
   Genes: LOC117926726 or lcl_NC_048442.1_prot_XP_034701872.1_1540

34. Isocitrate:NADP+ oxidoreductase (decarboxylating) (R00267), EC 1.1.1.42
   NADP+ + Isocitrate <-> NADPH + CO2, carbon dioxide + alpha-Ketoglutarate, 2-Oxoglutarate  (chloroplast)
   Genes: lcl_NC_048444.1_prot_XP_034708215.1_455

35. 2-oxoglutarate:NAD+ 2-oxidoreductase (CoA-succinylating); (R08549), EC 1.2.1.105
   NAD+ + CoA + alpha-Ketoglutarate, 2-Oxoglutarate -> NADH + CO2, carbon dioxide + Succinyl-CoA  (chloroplast)
   Genes: GRMZM2G152958_T02.CDS or GRMZM2G152958_T01.CDS or GRMZM2G145595_T02.CDS or GRMZM2G145595_T01.CDS or GRMZM2G073774_T01.CDS
   Note: Evidence and GPR from Uniprot or BRENDA

36. citrate hydroxymutase (R01324), EC 4.2.1.3
   Citrate <-> Isocitrate  (chloroplast)
   Genes: LOC117908908 or LOC117926812 or lcl_NC_048434.1_prot_XP_034684539.1_1808 or lcl_NC_048442.1_prot_XP_034701992.1_1103 or lcl_NC_048449.1_prot_XP_034678632.1_756 or lcl_NC_048449.1_prot_XP_034678633.1_757

37. (2R,3S)-3-isopropylmalate hydro-lyase (2-isopropylmaleate-forming) (R10170), EC 4.2.1.33
   (2R,3S)-3-Isopropylmalate <-> alpha-Isopropylmalate  (chloroplast)
   Genes: AT2G43090 and (lcl_NC_048435.1_prot_XP_034684960.1_1139 or lcl_NC_048435.1_prot_XP_034684961.1_1140 or lcl_NC_048438.1_prot_XP_034693443.1_192)

38. (R)-2,3-Dihydroxy-3-methylpentanoate hydro-lyase (R05070), EC 4.2.1.9
   (R)-2,3-Dihydroxy-3-methylpentanoate -> H2O, water + (S)-3-Methyl-2-oxopentanoic acid  (chloroplast)
   Genes: LOC117914519 or lcl_NC_048435.1_prot_XP_034685761.1_1284

39. (2R,3S)-3-isopropylmalate:NAD+ oxidoreductase (R10052), EC 1.1.1.85
   NAD+ + (2R,3S)-3-Isopropylmalate -> NADH + CO2, carbon dioxide + 4-Methyl-2-oxopentanoate  (chloroplast)
   Genes: lcl_NC_048442.1_prot_XP_034702459.1_555